# Cardiolipin Biosynthesis CL(18:2(9Z,12Z)/20:4(5Z,8Z,11Z,14Z)/22:5(7Z,10Z,13Z,16Z,19Z)/22:6(4Z,7Z,10Z,13Z,16Z,19Z)) (PW302028)

Organism: Mus musculus
Category: Metabolic
Propagated by homology from PW219980

## Summary
Cardiolipin (CL) is an important component of the inner mitochondrial membrane where it constitutes about 20% of the total lipid composition. It is essential for the optimal function of numerous enzymes that are involved in mitochondrial energy metabolism (Wikipedia). Cardiolipin biosynthesis occurs mainly in the mitochondria, but there also exists an alternative synthesis route for CDP-diacylglycerol that takes place in the endoplasmic reticulum. This second route may supplement this pathway. All membrane-localized enzymes are coloured dark green in the image. First, dihydroxyacetone phosphate (or glycerone phosphate) from glycolysis is used by the cytosolic enzyme glycerol-3-phosphate dehydrogenase [NAD(+)] to synthesize sn-glycerol 3-phosphate. Second, the mitochondrial outer membrane enzyme glycerol-3-phosphate acyltransferase esterifies an acyl-group to the sn-1 position of sn-glycerol 3-phosphate to form 1-acyl-sn-glycerol 3-phosphate (lysophosphatidic acid or LPA). Third, the enzyme 1-acyl-sn-glycerol-3-phosphate acyltransferase converts LPA into phosphatidic acid (PA or 1,2-diacyl-sn-glycerol 3-phosphate) by esterifying an acyl-group to the sn-2 position of the glycerol backbone. PA is then transferred to the inner mitochondrial membrane to continue cardiolipin synthesis. Fourth, magnesium-dependent phosphatidate cytidylyltransferase catalyzes the conversion of PA into CDP-diacylglycerol. Fifth, CDP-diacylglycerol--glycerol-3-phosphate 3-phosphatidyltransferase synthesizes phosphatidylglycerophosphate (PGP). Sixth, phosphatidylglycerophosphatase and protein-tyrosine phosphatase dephosphorylates PGP to form phosphatidylglycerol (PG). Last, cardiolipin synthase catalyzes the synthesis of cardiolipin by transferring a phosphatidyl group from a second CDP-diacylglycerol to PG. It requires a divalent metal cation cofactor.

## Reactions among these elements
1. Dihydroxyacetone phosphate + NADH => Glycerol 3-phosphate + NAD; enzyme: Glycerol-3-phosphate dehydrogenase [NAD(+)], cytoplasmic (Gpd1)
2. Linoleoyl-CoA + Glycerol 3-phosphate => Coenzyme A + LysoPA(18:2(9Z,12Z)/0:0); enzyme: Glycerol-3-phosphate acyltransferase (Gpam), glycerol-3-phosphate acyltransferase
3. LysoPA(18:2(9Z,12Z)/0:0) + Arachidonyl-CoA => PA(18:2(9Z,12Z)/20:4(5Z,8Z,11Z,14Z)) + Coenzyme A; enzyme: 1-Acyl-sn-glycerol-3-phosphate acyltransferase epsilon (Agpat5)
4. Cytidine triphosphate + PA(18:2(9Z,12Z)/20:4(5Z,8Z,11Z,14Z)) => Pyrophosphate + CDP-DG(18:2(9Z,12Z)/20:4(5Z,8Z,11Z,14Z)); enzyme: Phosphatidate cytidylyltransferase 2 (Cds2)
5. CDP-DG(18:2(9Z,12Z)/20:4(5Z,8Z,11Z,14Z)) + Glycerol 3-phosphate => PGP(18:2(9Z,12Z)/20:4(5Z,8Z,11Z,14Z)) + Cytidine monophosphate; enzyme: CDP-diacylglycerol--glycerol-3-phosphate 3-phosphatidyltransferase, mitochondrial (Pgs1)

## Proteins
Glycerol-3-phosphate dehydrogenase [NAD(+)], cytoplasmic (Gpd1, P13707); Glycerol-3-phosphate dehydrogenase [NAD(+)], cytoplasmic (Gpd1, Q5DTS5); 1-Acyl-sn-glycerol-3-phosphate acyltransferase epsilon (Agpat5, Q9D1E8); 1-acyl-sn-glycerol-3-phosphate acyltransferase epsilon (Agpat5, Q8CGN6); Phosphatidate cytidylyltransferase 2 (Cds2, Q99L43); Phosphatidate cytidylyltransferase 2 (Cds2, Q6NSU1); CDP-diacylglycerol--glycerol-3-phosphate 3-phosphatidyltransferase, mitochondrial (Pgs1, Q8BHF7); CDP-diacylglycerol--glycerol-3-phosphate 3-phosphatidyltransferase, mitochondrial (Pgs1, Q8R4R7); Phosphatidylglycerophosphatase and protein-tyrosine phosphatase 1 (Ptpmt1, Q66GT5); Phosphatidylglycerophosphatase and protein-tyrosine phosphatase 1 (Ptpmt1, Q9D622); Glycerol-3-phosphate acyltransferase; Cardiolipin synthase

## Genes in the diagram
Gpam, Crls1

## Metabolites
Arachidonyl-CoA; CDP-DG(18:2(9Z,12Z)/20:4(5Z,8Z,11Z,14Z)); CDP-DG(22:5(7Z,10Z,13Z,16Z,19Z)/22:6(4Z,7Z,10Z,13Z,16Z,19Z)); Coenzyme A; Cytidine monophosphate; Cytidine triphosphate; Dihydroxyacetone phosphate; Glycerol 3-phosphate; Hydrogen Ion; Linoleoyl-CoA; LysoPA(18:2(9Z,12Z)/0:0); NAD; NADH; PA(18:2(9Z,12Z)/20:4(5Z,8Z,11Z,14Z)); PG(16:0/16:0); PGP(18:2(9Z,12Z)/20:4(5Z,8Z,11Z,14Z)); Phosphate; Pyrophosphate; Water